Dielma_fastidiosa_AF31 (FreilichLab/Supplementary_methanogenesis): Riboflavin metabolism
Organism: Dielma fastidiosa
9 reactions and 1 gene.
The model file names no subsystems; reactions are grouped by the subsystem or pathway that their identifiers have in BiGG, VMH, KEGG or MetaCyc, so a group may be only a fragment of its pathway.

- D-Ribulose5-phosphate -> H+ + Formate + 3-4-dihydroxy-2-butanone4-phosphate in the cytosol_0. D ribulose 5 phosphate formate lyase L 3 4 dihydroxybutan 2 one 4 phosphate forming (EC 4.1.99.12), no gene assigned.
- 4--1-D-Ribitylamino-5-aminouracil + 3-4-dihydroxy-2-butanone4-phosphate -> H+ + 2 H2O + 6-7-Dimethyl-8--1-D-ribityllumazine + Phosphate in the cytosol_0. 5 amino 6 D ribitylaminouracil butanedionetransferase (EC 2.5.1.78), no gene assigned.
- 2 6-7-Dimethyl-8--1-D-ribityllumazine -> Riboflavin + 4--1-D-Ribitylamino-5-aminouracil in the cytosol_0. 6 7 Dimethyl 8 1 D ribityllumazine 6 7 dimethyl 8 1 D ribityllumazine 2 3 butanediyltransferase (EC 2.5.1.9), no gene assigned.
- ATP + Riboflavin <-> FMN + ADP in the cytosol_0. ATP:riboflavin 5'-phosphotransferase (EC 2.7.1.26), encoded by fig_6666666_901742_peg_144.
- FMN + ATP -> FAD + PPi in the cytosol_0. ATP:FMN adenylyltransferase (EC 2.7.7.2), encoded by fig_6666666_901742_peg_144.
- 3 H2O + GTP -> H+ + Formate + PPi + 2,5-Diamino-6-(5'-phosphoribosylamino)-4-pyrimidineone in the cytosol_0. GTP 7 8 8 9 dihydrolase diphosphate forming (EC 3.5.4.25), no gene assigned.
- H+ + H2O + 2,5-Diamino-6-(5'-phosphoribosylamino)-4-pyrimidineone -> NH3 + 5-Amino-6--5-phosphoribosylaminouracil in the cytosol_0. 2 5 Diamino 6 hydroxy 4 5 phosphoribosylamino pyrimidine 2 aminohydrolase (EC 3.5.4.26), no gene assigned.
- H+ + NADPH + 5-Amino-6--5-phosphoribosylaminouracil -> 5-Amino-6--5-phosphoribitylaminouracil + NADP in the cytosol_0. 5-amino-6-(5-phosphoribitylamino)uracil:NADP+ 1'-oxidoreductase (EC 1.1.1.193), no gene assigned.
- 5-Amino-6--5-phosphoribitylaminouracil + H2O -> H+ + 4--1-D-Ribitylamino-5-aminouracil + Phosphate in the cytosol_0. pyrimidine phosphatase (EC 3.1.3.-, 3.1.3.104), no gene assigned.